AGORA2 Enterococcus faecium EnGen0308: Selenoamino acid metabolism
Organism: Enterococcus faecium EnGen0308
4 reactions and 11 genes.

reaction | equation | compartment | EC | gene rule | PMID
Cystathionine Gamma-Lyase | H2O + selenomethionine <-> 2-Oxobutanoate + Methaneselenol + Ammonium | cytosol | 4.4.1.1 | 1158642.3.1892.peg | -
Se-Adenosylselenohomocysteine Hydrolase | H2O + Se-Adenosylselenohomocysteine -> Adenosine + Selenohomocysteine | cytosol | 3.3.1.1 | UK5_RS12060 or UK5_RS08615 or WP_002291217.1 or WP_002327002.1 or E6A31_RS02235 or WP_002286292.1 | -
Selanocystathionine Beta-Synthase | Selenohomocysteine + L-serine -> H2O + Selenocystathionine | cytosol | 4.2.1.22 | UK5_RS12255 | -
selenocysteine synthase | Selenophosphate + L-Seryl-tRNA(Sec) -> H+ + phosphate + L-Selenocysteinyl-tRNA(Sec) | cytosol | 2.9.1.1 | WP_002325841.1 or UK5_RS10850 or UK5_RS06490 | -

Genes: 1158642.3.1892.peg, UK5_RS12060, UK5_RS08615, WP_002291217.1, WP_002327002.1, E6A31_RS02235, WP_002286292.1, WP_002325841.1, UK5_RS10850, UK5_RS06490, UK5_RS12255